Drug metabolism - other enzymes in Borreliella bavariensis
Subsystem of 664662.50 (emmamglass/PATHGENN), a genome-scale metabolic model of Borreliella bavariensis. It holds 5 reactions and 8 genes.
The model file names no subsystems; reactions are grouped by the subsystem or pathway that their identifiers have in BiGG, VMH, KEGG or MetaCyc, so a group may be only a fragment of its pathway.
Identifiers like bga:BG0015 are KEGG genes, often of other species, which seem to stand in for this genome's matching genes.

- 5-Fluorouridine + ATP <=> 5-Fluorouridine monophosphate + ADP + H+ in the cytosol. ATP:5-fluorouridine 5'-phosphotransferase (EC 2.7.1.48), encoded by bga:BG0015.
- 6-Thioinosine 5'-monophosphate + H2O + NAD <=> 6-Thioxanthine 5'-monophosphate + NADH + H+ in the cytosol. 6-thioinosine 5'-monophosphate:NAD+ oxidoreductase (EC 1.1.1.205), encoded by bga:BGB16 or alti:ALE3EI_0062 or csa:Csal_0730 or pmx:PERMA_0224.
- H2O + ATP + L-Glutamine + 6-Thioxanthine 5'-monophosphate <=> 6-Thioguanosine monophosphate + PPi + AMP + L-Glutamate + 3 H+ in the cytosol. 6-Thioxanthine 5'-Monophosphate:L-Glutamine Amido-Ligase (Amp-Forming) (EC 6.3.5.2), encoded by bga:BGB17.
- Floxuridine + ATP <=> 5-Fluorodeoxyuridine monophosphate + ADP + H+ in the cytosol. ATP:5-fluorodeoxyuridine 5'-phosphotransferase (EC 2.7.1.21), encoded by bga:BG0816.
- 5'-Deoxy-5-fluorocytidine + H2O + H+ <=> Doxifluridine + NH3 in the cytosol. 5'-deoxy-5-fluorocytidine aminohydrolase (EC 3.5.4.5), encoded by bga:BG0636.